Cardiolipin Biosynthesis CL(8:0/10:0/12:0/i-18:0) (SMP0304208)

Organism: Mus musculus
Category: Metabolite Pathway / Metabolic

Summary:
Cardiolipin (CL) is an important component of the inner mitochondrial membrane where it constitutes about 20% of the total lipid composition. It is essential for the optimal function of numerous enzymes that are involved in mitochondrial energy metabolism (Wikipedia). Cardiolipin biosynthesis occurs mainly in the mitochondria, but there also exists an alternative synthesis route for CDP-diacylglycerol that takes place in the endoplasmic reticulum. This second route may supplement this pathway. All membrane-localized enzymes are coloured dark green in the image. First, dihydroxyacetone phosphate (or glycerone phosphate) from glycolysis is used by the cytosolic enzyme glycerol-3-phosphate dehydrogenase [NAD(+)] to synthesize sn-glycerol 3-phosphate. Second, the mitochondrial outer membrane enzyme glycerol-3-phosphate acyltransferase esterifies an acyl-group to the sn-1 position of sn-glycerol 3-phosphate to form 1-acyl-sn-glycerol 3-phosphate (lysophosphatidic acid or LPA). Third, the enzyme 1-acyl-sn-glycerol-3-phosphate acyltransferase converts LPA into phosphatidic acid (PA or 1,2-diacyl-sn-glycerol 3-phosphate) by esterifying an acyl-group to the sn-2 position of the glycerol backbone. PA is then transferred to the inner mitochondrial membrane to continue cardiolipin synthesis. Fourth, magnesium-dependent phosphatidate cytidylyltransferase catalyzes the conversion of PA into CDP-diacylglycerol. Fifth, CDP-diacylglycerol--glycerol-3-phosphate 3-phosphatidyltransferase synthesizes phosphatidylglycerophosphate (PGP). Sixth, phosphatidylglycerophosphatase and protein-tyrosine phosphatase dephosphorylates PGP to form phosphatidylglycerol (PG). Last, cardiolipin synthase catalyzes the synthesis of cardiolipin by transferring a phosphatidyl group from a second CDP-diacylglycerol to PG. It requires a divalent metal cation cofactor.

References:
PMID 3027100, PMID 3755721, PMID 3015943, PMID 1721057, PMID 16682971, PMID 16141072